# D-Amino acid metabolism - Staphylococcus aureus subsp. aureus TCH60
KEGG pathway suq00470
Organism: Staphylococcus aureus subsp. aureus TCH60 (Prokaryotes > Bacteria > Bacilli > Staphylococcus)
Derived from the reference map by orthology, which does not show that the pathway is active here.
Class: Metabolism > Metabolism of other amino acids

Staphylopine biosynthesis, L-histidine => staphylopine (module M00949, complete in this genome):
1) L-Histidine <=> D-Histidine (R12313, EC 5.1.1.24). Catalysed by histidine racemase: HMPREF0772_10719.
2) D-Histidine => (2S)-2-Amino-4-{[(1R)-1-carboxy-2-(1H-imidazol-4-yl)ethyl]amino}butanoate. S-Adenosyl-L-methionine + D-Histidine <=> (2S)-2-Amino-4-{[(1R)-1-carboxy-2-(1H-imidazol-4-yl)ethyl]amino}butanoate + 5'-Methylthioadenosine (R12341, EC 2.5.1.152). Catalysed by histidine 2-aminobutanoyltransferase: HMPREF0772_10720.
3) (2S)-2-Amino-4-{[(1R)-1-carboxy-2-(1H-imidazol-4-yl)ethyl]amino}butanoate => Staphylopine. Staphylopine + NADP+ + H2O <=> (2S)-2-Amino-4-{[(1R)-1-carboxy-2-(1H-imidazol-4-yl)ethyl]amino}butanoate + Pyruvate + NADPH + H+ (R12237, EC 1.5.1.52). Catalysed by staphylopine/pseudopaline/yersinopine dehydrogenase: HMPREF0772_10721.

Further reactions:
* D-Ornithine <=> 5-Amino-2-oxopentanoic acid. D-Ornithine + 2-Oxo acid <=> 5-Amino-2-oxopentanoic acid + D-Amino acid (R02459, EC 2.6.1.21). Catalysed by D-alanine transaminase: dat (HMPREF0772_11402).
* D-Arginine <=> 5-Guanidino-2-oxopentanoate. D-Arginine + 2-Oxo acid <=> 5-Guanidino-2-oxopentanoate + D-Amino acid (R02924, EC 2.6.1.21). Catalysed by D-alanine transaminase: dat.
* L-Alanine <=> D-Alanine (R00401, EC 5.1.1.1). Catalysed by alanine racemase: HMPREF0772_11810, alr (HMPREF0772_11125).
* D-Alanine <=> Pyruvate. D-Alanine + 2-Oxoglutarate <=> Pyruvate + D-Glutamate (R01148, EC 2.6.1.21). Catalysed by D-alanine transaminase: dat.
* D-Alanine => D-Alanyl-D-alanine. ATP + 2 D-Alanine <=> ADP + Orthophosphate + D-Alanyl-D-alanine (R01150, EC 6.3.2.4). Catalysed by D-alanine-D-alanine ligase: HMPREF0772_11112.
* D-Alanine <=> Pyruvate. D-Amino acid + Pyruvate <=> 2-Oxo acid + D-Alanine (R01344, EC 2.6.1.21). Catalysed by D-alanine transaminase: dat.
* D-Alanine => O-D-Alanyl-poly(ribitol phosphate). ATP + D-Alanine + Poly(ribitol phosphate) <=> AMP + Diphosphate + O-D-Alanyl-poly(ribitol phosphate) (R02718, EC 6.1.1.13). Catalysed by D-alanine--poly(phosphoribitol) ligase subunit 1: dltA (HMPREF0772_12315); D-alanine--poly(phosphoribitol) ligase subunit 2: dltC (HMPREF0772_12313).
* D-Glutamine => D-Glutamate. D-Glutamine + H2O <=> D-Glutamate + Ammonia (R01579, EC 3.5.1.2). Catalysed by phosphoribosylformylglycinamidine synthase subunit PurQ / glutaminase: purQ (HMPREF0772_12165).
* D-Glutamate => UDP-N-acetylmuramoyl-L-alanyl-D-glutamate. ATP + UDP-N-acetylmuramoyl-L-alanine + D-Glutamate <=> ADP + Orthophosphate + UDP-N-acetylmuramoyl-L-alanyl-D-glutamate (R02783, EC 6.3.2.9). Catalysed by UDP-N-acetylmuramoylalanine--D-glutamate ligase: murD (HMPREF0772_12049).
* L-Glutamate <=> D-Glutamate (R00260, EC 5.1.1.3). Catalysed by glutamate racemase: murI (HMPREF0772_12083).
* L-Ornithine <=> D-Ornithine (R00672, EC 5.1.1.12). Catalysed by ornithine racemase: HMPREF0772_11013.
* D-Phenylalanine <=> Phenylpyruvate. D-Phenylalanine + 2-Oxoglutarate <=> Phenylpyruvate + D-Glutamate (R01582, EC 2.6.1.21). Catalysed by D-alanine transaminase: dat.
* meso-2,6-Diaminoheptanedioate => L-Lysine. meso-2,6-Diaminoheptanedioate <=> L-Lysine + CO2 (R00451, EC 4.1.1.20). Catalysed by diaminopimelate decarboxylase: lysA (HMPREF0772_11809).
* D-Lysine => 6-Amino-2-oxohexanoate. D-Lysine + 2-Oxo acid <=> 6-Amino-2-oxohexanoate + D-Amino acid (R02851, EC 2.6.1.21). Catalysed by D-alanine transaminase: dat.
* Pseudopaline + NADP+ + H2O <=> N-[(3S)-3-Amino-3-carboxypropyl]-L-histidine + 2-Oxoglutarate + NADPH + H+ (R13703). Catalysed by staphylopine/pseudopaline/yersinopine dehydrogenase: HMPREF0772_10721.

Modules complete in this genome:
* Staphylopine biosynthesis, L-histidine => staphylopine (M00949)
